SRR9275182.asm1 (Gibbons-Lab/2021_microbiome_course_data): Murein Biosynthesis
Organism: an organism or community that the file does not name
5 reactions and 4 genes.
The model file names no subsystems; reactions are grouped by the subsystem or pathway that their identifiers have in BiGG, VMH, KEGG or MetaCyc, so a group may be only a fragment of its pathway.

1. Murein D,D-carboxypeptidase (murein5p3p) (periplasm), EC 3.4.16.4
   H2O + Two linked disacharide pentapeptide and tripeptide murein units (uncrosslinked, middle of chain) => D-Alanine + Two linked disacharide tetrapeptide and tripeptide murein units (uncrosslinked, middle of chain)  (periplasm)

2. Murein polymerizing transglycosylase
   2 Undecaprenyl-diphospho-N-acetylmuramoyl-(N-acetylglucosamine)-L-ala-D-glu-meso-2,6-diaminopimeloyl-D-ala-D-ala [cytosol] => 2 H+ [cytosol] + Two linked disacharide pentapeptide murein units (uncrosslinked, middle of chain) [periplasm] + 2 Undecaprenyl diphosphate [cytosol]
   Genes: k141_19_27 or k141_19_32 or k141_68_14 or (k141_19_32 and k141_68_14)

3. Murein crosslinking transpeptidase 1A:(A2pm->D-ala) (periplasm)
   Two linked disacharide pentapeptide murein units (uncrosslinked, middle of chain) => D-Alanine + Two disacharide linked murein units, pentapeptide crosslinked tetrapeptide (A2pm->D-ala) (middle of chain)  (periplasm)
   Genes: k141_19_27 or k141_46_71 or k141_68_14 or (k141_19_27 and k141_46_71) or (k141_19_27 and k141_46_71 and k141_68_14)

4. Murein L,D-carboxypeptidase (murein5px4p) (periplasm), EC 3.4.17.13
   H2O + Two disacharide linked murein units, pentapeptide crosslinked tetrapeptide (A2pm->D-ala) (middle of chain) => D-Alanyl-D-alanine + Two disacharide linked murein units, tripeptide crosslinked tetrapeptide (A2pm->D-ala) (middle of chain)  (periplasm)

5. Murein crosslinking transpeptidase 1B:(A2pm->A2pm) (periplasm)
   Two linked disacharide pentapeptide murein units (uncrosslinked, middle of chain) => D-Alanyl-D-alanine + Two disacharide linked murein units, pentapeptide corsslinked tripeptide (A2pm->A2pm) (middle of chain)  (periplasm)
   Genes: k141_68_14

Genes: k141_19_27, k141_46_71, k141_68_14, k141_19_32